A KEGG organism pathway
Organism: Actinoplanes sp. N902-109 (Prokaryotes > Bacteria > Actinomycetota > Actinoplanes)
Projected from a reference pathway through KEGG orthologs, so not all of it need apply to this organism.

[Reactions]
2-Oxo-2,3-dihydrofuran-5-acetate => 3-Oxoadipate. 2-Oxo-2,3-dihydrofuran-5-acetate + H2O <=> 3-Oxoadipate (R02991, EC 3.1.1.24). Catalysed by 3-oxoadipate enol-lactonase: L083_4296, L083_2994, L083_7740, L083_4311.
2-Hydroxymuconate <=> gamma-Oxalocrotonate (R03966, EC 5.3.2.6). Catalysed by 4-oxalocrotonate tautomerase: L083_0669, L083_3019.
Benzene-1,2,4-triol => 3-Hydroxy-cis,cis-muconate. Benzene-1,2,4-triol + Oxygen <=> 3-Hydroxy-cis,cis-muconate (R04061, EC 1.13.11.37). Catalysed by hydroxyquinol 1,2-dioxygenase: L083_5615.
2-Maleylacetate => 3-Oxoadipate. 3-Oxoadipate + NAD+ <=> 2-Maleylacetate + NADH + H+ (R02988, EC 1.3.1.32). Catalysed by maleylacetate reductase: L083_5618.
3-Oxoadipate => 3-Oxoadipyl-CoA. Succinyl-CoA + 3-Oxoadipate <=> Succinate + 3-Oxoadipyl-CoA (R02990, EC 2.8.3.6). Catalysed by 3-oxoadipate CoA-transferase, alpha subunit: pcaI (L083_5343); 3-oxoadipate CoA-transferase, beta subunit: L083_5344.
3-Oxoadipyl-CoA => Succinyl-CoA + Acetyl-CoA. Succinyl-CoA + Acetyl-CoA <=> CoA + 3-Oxoadipyl-CoA (R00829, EC 2.3.1.16). Catalysed by acetyl-CoA acyltransferase: fadA (L083_6675), L083_8095.
2-Maleylacetate => 3-Oxoadipate. 3-Oxoadipate + NADP+ <=> 2-Maleylacetate + NADPH + H+ (R02989, EC 1.3.1.32). Catalysed by maleylacetate reductase: L083_5618.
3,4-Dihydroxybenzoate => 3-Carboxy-cis,cis-muconate. 3,4-Dihydroxybenzoate + Oxygen <=> 3-Carboxy-cis,cis-muconate (R01631, EC 1.13.11.3). Catalysed by protocatechuate 3,4-dioxygenase, alpha subunit: pcaG (L083_3089); protocatechuate 3,4-dioxygenase, beta subunit: pcaH (L083_3087).
3-Carboxy-cis,cis-muconate => 2-Carboxy-2,5-dihydro-5-oxofuran-2-acetate. 2-Carboxy-2,5-dihydro-5-oxofuran-2-acetate <=> 3-Carboxy-cis,cis-muconate (R03307, EC 5.5.1.2). Catalysed by 3-carboxy-cis,cis-muconate cycloisomerase: L083_4295.
2-Carboxy-2,5-dihydro-5-oxofuran-2-acetate <=> 2-Oxo-2,3-dihydrofuran-5-acetate. 2-Carboxy-2,5-dihydro-5-oxofuran-2-acetate <=> 2-Oxo-2,3-dihydrofuran-5-acetate + CO2 (R03470, EC 4.1.1.44). Catalysed by 4-carboxymuconolactone decarboxylase: L083_5529, L083_2944, L083_4297.
3,4-Dihydroxybenzoate => 4-Carboxy-2-hydroxymuconate semialdehyde. 3,4-Dihydroxybenzoate + Oxygen <=> 4-Carboxy-2-hydroxymuconate semialdehyde (R01632, EC 1.13.11.8). Catalysed by protocatechuate 4,5-dioxygenase, beta chain: L083_0820.
Parapyruvate => Pyruvate. Parapyruvate <=> 2 Pyruvate (R00008, EC 4.1.3.17). Catalysed by 4-hydroxy-4-methyl-2-oxoglutarate aldolase: L083_3805.
4-Hydroxybenzoate <=> 3,4-Dihydroxybenzoate. 4-Hydroxybenzoate + Oxygen + NADPH + H+ <=> 3,4-Dihydroxybenzoate + NADP+ + H2O (R01298, EC 1.14.13.2). Catalysed by p-hydroxybenzoate 3-monooxygenase: L083_3090, pobA (L083_8052).
3-Hydroxypimeloyl-CoA => 3-Oxopimeloyl-CoA. 3-Hydroxypimeloyl-CoA + NAD+ <=> 3-Oxopimeloyl-CoA + NADH + H+ (R05305, EC 1.1.1.35). Catalysed by 3-hydroxyacyl-CoA dehydrogenase / enoyl-CoA hydratase / 3-hydroxybutyryl-CoA epimerase: L083_5519.
3-Oxopimeloyl-CoA => Glutaryl-CoA. 3-Oxopimeloyl-CoA + CoA <=> Glutaryl-CoA + Acetyl-CoA (R05586, EC 2.3.1.16). Catalysed by acetyl-CoA acyltransferase: fadA, L083_8095.
Glutaryl-CoA => Crotonoyl-CoA. Glutaryl-CoA + Electron-transferring flavoprotein <=> Crotonoyl-CoA + Reduced electron-transferring flavoprotein + CO2 (R02488, EC 1.3.8.6). Catalysed by glutaryl-CoA dehydrogenase: L083_0530, L083_5270, L083_5709.
Crotonoyl-CoA => (S)-3-Hydroxybutanoyl-CoA. (S)-3-Hydroxybutanoyl-CoA <=> Crotonoyl-CoA + H2O (R03026, EC 4.2.1.17). Catalysed by enoyl-CoA hydratase: L083_7012; 3-hydroxyacyl-CoA dehydrogenase / enoyl-CoA hydratase / 3-hydroxybutyryl-CoA epimerase: L083_5519.
(S)-3-Hydroxybutanoyl-CoA => Acetoacetyl-CoA. (S)-3-Hydroxybutanoyl-CoA + NADP+ <=> Acetoacetyl-CoA + NADPH + H+ (R01976, EC 1.1.1.157). Catalysed by 3-hydroxybutyryl-CoA dehydrogenase: L083_1486, L083_7052.
Acetoacetyl-CoA => Acetyl-CoA. 2 Acetyl-CoA <=> CoA + Acetoacetyl-CoA (R00238, EC 2.3.1.16, 2.3.1.9). Catalysed by acetyl-CoA C-acetyltransferase: L083_1107, pcaF (L083_7035); acetyl-CoA acyltransferase: fadA, L083_8095.
(1E)-4-Oxobut-1-ene-1,2,4-tricarboxylate => 4-Carboxy-4-hydroxy-2-oxoadipate. 4-Carboxy-4-hydroxy-2-oxoadipate <=> (1E)-4-Oxobut-1-ene-1,2,4-tricarboxylate + H2O (R04478, EC 4.2.1.83). Catalysed by 4-oxalmesaconate hydratase: L083_3808.
4-Carboxy-4-hydroxy-2-oxoadipate <=> Oxaloacetate + Pyruvate (R00350, EC 4.1.3.17). Catalysed by 4-hydroxy-4-methyl-2-oxoglutarate aldolase: L083_3805.
(1E)-4-Oxobut-1-ene-1,2,4-tricarboxylate <=> (1E,3E)-4-Hydroxybuta-1,3-diene-1,2,4-tricarboxylate (R07839, EC 5.3.2.8). Catalysed by 4-oxalomesaconate tautomerase: L083_3806.

Name of this pathway: Benzoate degradation - Actinoplanes sp. N902-109
KEGG pathway actn00362
Class: Metabolism > Xenobiotics biodegradation and metabolism
